One subsystem of Path2Models BMID000000141321, a genome-scale metabolic model of Rhodospirillum rubrum (strain ATCC 11170 / NCIB 8255): 30 reactions and 46 genes.
The model assigns no subsystems; reactions are grouped by the KEGG pathway of their KEGG reaction, so a group may be only a fragment of its pathway. Arrows are two-way because the pipeline did not curate directions.

reaction | equation | compartment | EC | gene rule | PMID
Acetyl-CoA:acetyl-CoA C-acetyltransferase | CoA + acetoacetyl-CoA(4-) ⇌ 2 acetyl-CoA(4-) | intracellular | 2.3.1.16, 2.3.1.9 | Rru_A0274 or Rru_A1380 or Rru_A1469 or Rru_A1946 or Rru_A3387 | -
(S)-3-hydroxy-3-methylglutaryl-CoA acetoacetate-lyase (acetyl-CoA-forming) | acetoacetate + acetyl-CoA(4-) ⇌ (3S)-3-hydroxy-3-methylglutaryl-CoA(5-) | intracellular | 4.1.3.4 | Rru_A1940 or MetaCyc_GCN1_1972_MONOMER | -
(S)-3-Hydroxy-3-methylglutaryl-CoA hydro-lyase (trans-3-methylglutaconyl-CoA-forming) | H2O + 3-methylglutaconyl-CoA ⇌ (3S)-3-hydroxy-3-methylglutaryl-CoA(5-) | intracellular | 4.2.1.18 | Rru_A1942 or MetaCyc_GCN1_1974_MONOMER | -
acetyl-CoA:propanoyl-CoA 2-C-acetyltransferase | CoA + 2-methylacetoacetyl-CoA(4-) ⇌ acetyl-CoA(4-) + propionyl-CoA(4-) | intracellular | 2.3.1.16, 2.3.1.9 | Rru_A1310 | -
Propanoyl-CoA:carbon-dioxide ligase (ADP-forming) | H(+) + (S)-methylmalonyl-CoA(5-) + ADP + phosphate ⇌ ATP + bicarbonate + propionyl-CoA(4-) | intracellular | 6.4.1.3 | Rru_A0052 or Rru_A0053 | -
3-Methylcrotonoyl-CoA:carbon-dioxide ligase (ADP-forming) | H(+) + ADP + phosphate + 3-methylglutaconyl-CoA ⇌ ATP + 3-methylbut-2-enoyl-CoA + bicarbonate | intracellular | 6.4.1.4 | Rru_A1941 or Rru_A1943 | -
3-Hydroxyisopentyl-CoA hydro-lyase | H2O + 3-methylbut-2-enoyl-CoA ⇌ 3-hydroxyisovaleryl-CoA | intracellular | 4.2.1.17 | Rru_A3801 | -
3-methylbutanoyl-CoA:(acceptor) 2,3-oxidoreductase | H(+) + isovaleryl-CoA + FAD ⇌ H(+) + FADH2 + 3-methylbut-2-enoyl-CoA | intracellular | 1.3.8.4, 1.3.8.7, 1.3.99.10, 1.3.99.3 | Rru_A1948 | -
(S)-Methylmalonate semialdehyde:NAD+ oxidoreductase (CoA-propanoylating) | CoA + NAD(+) + (S)-methylmalonate semialdehyde ⇌ NADH(2-) + CO(2) + propionyl-CoA(4-) | intracellular | 1.2.1.27 | Rru_A1542 or Rru_A2071 | -
R07603 | 2 H(+) + (S)-3-methyl-2-oxovalerate + Thiamine diphosphate ⇌ CO(2) + 2-Methyl-1-hydroxybutyl-TPP | intracellular | 1.2.4.4 | Rru_A1215 or Rru_A1878 | -
R07604 | H(+) + [Dihydrolipoyllysine-residue (2-methylpropanoyl)transferase] S-(2-methylbutanoyl)dihydrolipoyllysine + Thiamine diphosphate ⇌ 2-Methyl-1-hydroxybutyl-TPP + Enzyme N6-(lipoyl)lysine | intracellular | 1.2.4.4 | Rru_A1215 or Rru_A1878 | -
enzyme N6-(dihydrolipoyl)lysine:NAD+ oxidoreductase | H(+) + NADH(2-) + Enzyme N6-(lipoyl)lysine ⇌ dihydrolipoylprotein + NAD(+) | intracellular | 1.8.1.4 | Rru_A1215 or Rru_A1878 or Rru_A1213 or Rru_A1214 or Rru_A2721 or Rru_A2722 or Rru_A1879 or Rru_A1880 or Rru_A1881 | -
(S)-2-methylbutanoyl-CoA:enzyme N6-(dihydrolipoyl)lysine S-(2-methylbutanoyl)transferase | dihydrolipoylprotein + 2-methylbutanoyl-CoA ⇌ CoA + [Dihydrolipoyllysine-residue (2-methylpropanoyl)transferase] S-(2-methylbutanoyl)dihydrolipoyllysine | intracellular | 2.3.1.168 | Rru_A1215 or Rru_A1878 | -
(3R)-beta-leucine:NAD+ oxidoreductase(deaminating) | H2O + (3R)-beta-leucine zwitterion + NAD(+) ⇌ H(+) + NADH(2-) + NH4(+) + 3-oxo-4-methylpentanoate | intracellular | 1.4.1.9 | Rru_A1040 | -
L-leucine:NAD+ oxidoreductase (deaminating) | H(+) + NADH(2-) + NH4(+) + 4-methyl-2-oxopentanoate ⇌ L-leucine zwitterion + H2O + NAD(+) | intracellular | 1.4.1.9 | Rru_A1040 or Rru_A0300 or Rru_A0508 or Rru_A1131 or Rru_A2223 or MetaCyc_GCN1_1063_MONOMER | -
L-Leucine:2-oxoglutarate aminotransferase | 4-methyl-2-oxopentanoate + L-glutamate ⇌ L-leucine zwitterion + 2-oxoglutarate | intracellular | 2.6.1.42, 2.6.1.6, 2.6.1.67 | Rru_A0300 or Rru_A0508 or Rru_A1131 or Rru_A2223 or Rru_A1040 or MetaCyc_GCN1_311_MONOMER or MetaCyc_GCN1_522_MONOMER or MetaCyc_GCN1_2259_MONOMER | -
L-Valine:2-oxoglutarate aminotransferase | 3-methyl-2-oxobutanoate + L-glutamate ⇌ L-valine zwitterion + 2-oxoglutarate | intracellular | 2.6.1.42, 2.6.1.6 | Rru_A0300 or Rru_A0508 or Rru_A1131 or Rru_A2223 or Rru_A1040 or MetaCyc_GCN1_311_MONOMER or MetaCyc_GCN1_522_MONOMER or MetaCyc_GCN1_2259_MONOMER | -
L-Isoleucine:2-oxoglutarate aminotransferase | 2-oxoglutarate + L-isoleucine zwitterion ⇌ (S)-3-methyl-2-oxovalerate + L-glutamate | intracellular | 2.6.1.42, 2.6.1.67 | Rru_A0300 or Rru_A0508 or Rru_A1131 or Rru_A2223 or Rru_A1040 or MetaCyc_GCN1_311_MONOMER or MetaCyc_GCN1_522_MONOMER or MetaCyc_GCN1_2259_MONOMER | -
L-Isoleucine:oxygen oxidoreductase (deaminating) | H2O + L-isoleucine zwitterion + dioxygen ⇌ NH4(+) + hydrogen peroxide + (S)-3-methyl-2-oxovalerate | intracellular | 1.4.3.2 | Rru_A0300 or Rru_A0508 or Rru_A1131 or Rru_A2223 | -
L-Valine:NAD+ oxidoreductase(deaminating) | H(+) + NADH(2-) + NH4(+) + 3-methyl-2-oxobutanoate ⇌ L-valine zwitterion + H2O + NAD(+) | intracellular | 1.4.1.23, 1.4.1.9 | Rru_A1040 or Rru_A0300 or Rru_A0508 or Rru_A1131 or Rru_A2223 | -
(S)-Methylmalonate semialdehyde:NAD+ oxidoreductase | H2O + NAD(+) + (S)-methylmalonate semialdehyde ⇌ 2 H(+) + NADH(2-) + methylmalonate(2-) | intracellular | 1.2.1.3 | Rru_A0285 or Rru_A0931 | -
3-Hydroxy-2-methylpropanoate:NAD+ oxidoreductase | 3-hydroxy-2-isobutyrate + NAD(+) ⇌ H(+) + NADH(2-) + (S)-methylmalonate semialdehyde | intracellular | 1.1.1.31, 1.1.1.35 | Rru_A1833 or MetaCyc_GCN1_1865_MONOMER | -
L-Alanine:3-oxopropanoate aminotransferase | L-alanine zwitterion + (S)-methylmalonate semialdehyde ⇌ (S)-3-aminoisobutyric acid zwitterion + pyruvate | intracellular | 2.6.1.18 | Rru_A1541 | -
L-3-amino-isobutanoate:2-oxoglutarate aminotransferase | 2-oxoglutarate + (S)-3-aminoisobutyric acid zwitterion ⇌ L-glutamate + (S)-methylmalonate semialdehyde | intracellular | 2.6.1.22 | MetaCyc_GCN1_1564_MONOMER | -
(2S,3S)-3-Hydroxy-2-methylbutanoyl-CoA hydro-liase | H2O + 2-methylbut-2-enoyl-CoA ⇌ (2S,3S)-3-hydroxy-2-methylbutanoyl-CoA(4-) | intracellular | 4.2.1.17 | Rru_A3801 | -
(R)-Methylmalonyl-CoA CoA-carbonylmutase | succinyl-CoA(5-) ⇌ (R)-methylmalonyl-CoA(5-) | intracellular | 5.4.99.2 | Rru_A2479 or Rru_A2480 | -
Methylmalonyl-CoA epimerase | (R)-methylmalonyl-CoA(5-) ⇌ (S)-methylmalonyl-CoA(5-) | intracellular | 5.1.99.1 | Rru_A1572 | -
(S)-3-Hydroxyisobutyryl-CoA hydro-lyase | H2O + methacrylyl-CoA ⇌ (S)-3-hydroxyisobutyryl-CoA | intracellular | 4.2.1.17 | Rru_A3801 | -
2-methylpropanoyl-CoA:(acceptor) 2,3-oxidoreductase | AH2 + methacrylyl-CoA ⇌ isobutyryl-CoA + an oxidized electron acceptor | intracellular | 1.3.8.1, 1.3.8.7, 1.3.99.-, 1.3.99.12 | Rru_A1308 | -
(S)-2-methylbutanoyl-CoA:acceptor 2,3-oxidoreductase | AH2 + 2-methylbut-2-enoyl-CoA ⇌ 2-methylbutanoyl-CoA + an oxidized electron acceptor | intracellular | 1.3.8.1, 1.3.8.7, 1.3.99.12, 1.3.99.2, 1.3.99.3 | Rru_A1308 | -

Genes: Rru_A1215, Rru_A1878, Rru_A1213, Rru_A1214, Rru_A2721, Rru_A2722, Rru_A1879, Rru_A1880, Rru_A1881, Rru_A0274, Rru_A1380, Rru_A1469, Rru_A1946, Rru_A3387, Rru_A1940, MetaCyc_GCN1_1972_MONOMER, Rru_A1040, Rru_A1942, MetaCyc_GCN1_1974_MONOMER, Rru_A1941, Rru_A1943, Rru_A3801, Rru_A1948, Rru_A0300, Rru_A0508, Rru_A1131, Rru_A2223, MetaCyc_GCN1_1063_MONOMER, MetaCyc_GCN1_311_MONOMER, MetaCyc_GCN1_522_MONOMER, MetaCyc_GCN1_2259_MONOMER, Rru_A1310, Rru_A2479, Rru_A2480, Rru_A1572, Rru_A0052, Rru_A0053, Rru_A0285, Rru_A0931, Rru_A1542, Rru_A2071, Rru_A1833, MetaCyc_GCN1_1865_MONOMER, Rru_A1541, Rru_A1308, MetaCyc_GCN1_1564_MONOMER

Subsystem: Valine, leucine and isoleucine degradation